Lysine degradation in Geodermatophilus chilensis
Subsystem of 2035835.0 (lanl/friendlyNets), a genome-scale metabolic model of Geodermatophilus chilensis. It holds 5 reactions and 4 genes.
The model file names no subsystems; reactions are grouped by the subsystem or pathway that their identifiers have in BiGG, VMH, KEGG or MetaCyc, so a group may be only a fragment of its pathway.

reaction | equation | compartment | EC | gene rule | PMID
rxn01729_c0: glutarate-semialdehyde:NAD+ oxidoreductase | 5-Oxopentanoate + H2O + NAD => Glutarate + NADH + 2 H+ | cytosol | 1.2.1.20 | WP_100497819.1 | -
rxn00311_c0: L-lysine,NADPH:oxygen oxidoreductase (6-hydroxylating) | L-Lysine + NADPH + O2 => N6-Hydroxy-L-lysine + H2O + NADP | cytosol | 1.14.13.59 | WP_100501927.1 | -
rxn00312_c0: L-Lysine:oxygen 2-oxidoreductase (decarboxylating) | O2 + L-Lysine => 5-Aminopentanamide + H2O + CO2 | cytosol | 1.13.12.2 | WP_100497808.1 | -
rxn01630_c0: 5-Aminopentanamide amidohydrolase | H2O + 5-Aminopentanamide => 5-Aminopentanoate + NH3 | cytosol | 3.5.1.30 | WP_198588061.1 | -
rxn02916_c0: 6-Amino-2-oxohexanoate cyclation | 2-Oxo-6-aminocaproate => delta1-Piperideine-2-carboxylate + H2O + H+ | cytosol | - | - | -

Genes: WP_100497819.1, WP_100501927.1, WP_100497808.1, WP_198588061.1